A KEGG organism pathway
Organism: Geomonas oryzisoli (Prokaryotes > Bacteria > Thermodesulfobacteriota > Geomonas)
Derived from the reference map by orthology, which does not show that the pathway is active here.
Only part of this genome's gene assignments is listed here. (part 6 of 7)

## Further reactions
CoA <=> Acyl-carrier protein. CoA + Apo-[acyl-carrier protein] <=> Adenosine 3',5'-bisphosphate + Acyl-carrier protein (R01625, EC 2.7.8.7). Catalysed by holo-[acyl-carrier protein] synthase: KP004_13745.
Acyl-carrier protein <=> Pantetheine 4'-phosphate. Acyl-carrier protein + H2O <=> Pantetheine 4'-phosphate + Apo-[acyl-carrier protein] (R01623, EC 3.1.4.14). Catalysed by acyl carrier protein phosphodiesterase: KP004_09170.
Pantetheine 4'-phosphate <=> Dephospho-CoA. Dephospho-CoA + H2O <=> Pantetheine 4'-phosphate + AMP (R03036, EC 3.6.1.9). Catalysed by nucleoside triphosphate diphosphatase: mazG (KP004_03840).
Acetyl-CoA <=> Malonyl-CoA. Malonyl-CoA + Pyruvate <=> Acetyl-CoA + Oxaloacetate (R00353, EC 2.1.3.1). Catalysed by methylmalonyl-CoA carboxyltransferase 5S subunit: KP004_00725; methylmalonyl-CoA carboxyltransferase 12S subunit: KP004_00730.
Acetoacetyl-CoA <=> (S)-3-Hydroxybutanoyl-CoA. (S)-3-Hydroxybutanoyl-CoA + NADP+ <=> Acetoacetyl-CoA + NADPH + H+ (R01976, EC 1.1.1.157). Catalysed by 3-hydroxybutyryl-CoA dehydrogenase: KP004_12950.
3-Oxopropanoate <=> beta-Alanine. beta-Alanine + 2-Oxoglutarate <=> 3-Oxopropanoate + L-Glutamate (R00908, EC 2.6.1.19). Catalysed by 4-aminobutyrate aminotransferase: KP004_04960; 4-aminobutyrate aminotransferase / (S)-3-amino-2-methylpropionate transaminase / 5-aminovalerate transaminase: gabT.
Propanoyl-CoA <=> Propanoyl phosphate. Propanoyl-CoA + Orthophosphate <=> Propanoyl phosphate + CoA (R00921, EC 2.3.1.8). Catalysed by phosphate acetyltransferase: pta.
Propanoyl-CoA <=> (S)-Methylmalonyl-CoA. (S)-Methylmalonyl-CoA <=> Propanoyl-CoA + CO2 (R00923, EC 4.1.1.-). Catalysed by methylmalonyl-CoA decarboxylase: scpB (KP004_02705).
Propanoyl-CoA <=> 2-Methylacetoacetyl-CoA. Propanoyl-CoA + Acetyl-CoA <=> CoA + 2-Methylacetoacetyl-CoA (R00927, EC 2.3.1.16). Catalysed by acetyl-CoA acyltransferase: KP004_09625.
Propanoyl-CoA <=> (S)-Methylmalonyl-CoA. (S)-Methylmalonyl-CoA + Pyruvate <=> Propanoyl-CoA + Oxaloacetate (R00930, EC 2.1.3.1). Catalysed by methylmalonyl-CoA carboxyltransferase 5S subunit: KP004_00725.
Succinate <=> Fumarate. Succinate + 2 Ferricytochrome c <=> Fumarate + 2 Ferrocytochrome c (R13137, EC 1.3.2.4). Catalysed by fumarate reductase (cytochrome): KP004_01890, KP004_19445.
Fumarate <=> L-Aspartate. L-Aspartate <=> Fumarate + Ammonia (R00490, EC 4.3.1.1). Catalysed by aspartate ammonia-lyase: KP004_06710.
L-Glutamate <=> L-Glutamine. L-Glutamine + H2O <=> L-Glutamate + Ammonia (R00256, EC 3.5.1.2, 6.3.5.5). Catalysed by carbamoyl-phosphate synthase large subunit: carB; carbamoyl-phosphate synthase small subunit: carA; phosphoribosylformylglycinamidine synthase subunit PurQ / glutaminase: KP004_10610.
L-Glutamate <=> D-Glutamate (R00260, EC 5.1.1.3). Catalysed by glutamate racemase: murI (KP004_17680).
2-Oxoglutarate <=> L-Glutamate. 2 L-Glutamate + NADP+ <=> L-Glutamine + 2-Oxoglutarate + NADPH + H+ (R00114, EC 1.4.1.13). Catalysed by glutamate synthase (NADPH) large chain: gltB; glutamate synthase (NADPH) small chain: KP004_06425, gltA.
L-Glutamate <=> (S)-1-Pyrroline-5-carboxylate. (S)-1-Pyrroline-5-carboxylate + NAD+ + 2 H2O <=> L-Glutamate + NADH + H+ (R00707, EC 1.2.1.88). Catalysed by RHH-type transcriptional regulator, proline utilization regulon repressor / proline dehydrogenase / delta 1-pyrroline-5-carboxylate dehydrogenase: pruA.
2-Oxoglutarate <=> L-Glutamate. L-Glutamate + NAD+ + H2O <=> 2-Oxoglutarate + Ammonia + NADH + H+ (R00243, EC 1.4.1.2). Catalysed by glutamate dehydrogenase: KP004_06750, KP004_09050, KP004_13135, KP004_17470.
(4R)-4-Hydroxy-2-oxoglutarate <=> L-erythro-4-Hydroxyglutamate. L-erythro-4-Hydroxyglutamate + 2-Oxoglutarate <=> (4R)-4-Hydroxy-2-oxoglutarate + L-Glutamate (R05052, EC 2.6.1.1). Catalysed by aspartate aminotransferase: KP004_04105.
L-erythro-4-Hydroxyglutamate <=> L-1-Pyrroline-3-hydroxy-5-carboxylate. L-1-Pyrroline-3-hydroxy-5-carboxylate + NAD+ + 2 H2O <=> L-erythro-4-Hydroxyglutamate + NADH + H+ (R04444, EC 1.2.1.88). Catalysed by RHH-type transcriptional regulator, proline utilization regulon repressor / proline dehydrogenase / delta 1-pyrroline-5-carboxylate dehydrogenase: pruA.
L-erythro-4-Hydroxyglutamate <=> L-1-Pyrroline-3-hydroxy-5-carboxylate. L-1-Pyrroline-3-hydroxy-5-carboxylate + NADP+ + 2 H2O <=> L-erythro-4-Hydroxyglutamate + NADPH + H+ (R04445, EC 1.2.1.88). Catalysed by RHH-type transcriptional regulator, proline utilization regulon repressor / proline dehydrogenase / delta 1-pyrroline-5-carboxylate dehydrogenase: pruA.
L-erythro-4-Hydroxyglutamate <=> L-4-Hydroxyglutamate semialdehyde. L-erythro-4-Hydroxyglutamate + NADH + H+ <=> L-4-Hydroxyglutamate semialdehyde + NAD+ + H2O (R05051, EC 1.2.1.88). Catalysed by RHH-type transcriptional regulator, proline utilization regulon repressor / proline dehydrogenase / delta 1-pyrroline-5-carboxylate dehydrogenase: pruA.
Glyoxylate <=> Glycolate. Glycolate + Acceptor <=> Glyoxylate + Reduced acceptor (R00476, EC 1.1.99.14). Catalysed by glycolate dehydrogenase FAD-linked subunit: KP004_02090, KP004_06205; glycolate dehydrogenase iron-sulfur subunit: KP004_02085, KP004_06210.
Glycine <=> L-2-Amino-3-oxobutanoic acid. Acetyl-CoA + Glycine <=> CoA + L-2-Amino-3-oxobutanoic acid (R00371, EC 2.3.1.29). Catalysed by glycine C-acetyltransferase: bioF (KP004_16110), KP004_19850.
Glycine <=> L-Threonine. L-Threonine <=> Glycine + Acetaldehyde (R00751, EC 4.1.2.48). Catalysed by threonine aldolase: KP004_11135, ltaE (KP004_16385).
L-Threonine <=> L-2-Amino-3-oxobutanoic acid. L-Threonine + NAD+ <=> L-2-Amino-3-oxobutanoic acid + NADH + H+ (R01465, EC 1.1.1.103). Catalysed by threonine 3-dehydrogenase: tdh (KP004_19855).
Ammonia <=> Hydroxylamine. Ammonia + NAD+ + H2O <=> Hydroxylamine + NADH + H+ (R00143, EC 1.7.99.1). Catalysed by hydroxylamine reductase: hcp (KP004_06455), hcp (KP004_13815), hcp (KP004_15060).
L-Aspartate <=> D-Aspartate (R00491, EC 5.1.1.13). Catalysed by aspartate racemase: KP004_13925.
Acetate <=> Acetyl-CoA. Acetyl-CoA + H2O <=> CoA + Acetate (R00227, EC 3.1.2.1). Catalysed by acetyl-CoA hydrolase: KP004_01545, KP004_18680.
alpha-D-Ribose 1,2-cyclic phosphate 5-phosphate <=> D-Ribose 1,5-bisphosphate. alpha-D-Ribose 1,2-cyclic phosphate 5-phosphate + H2O <=> D-Ribose 1,5-bisphosphate (R10205, EC 3.1.4.55). Catalysed by phosphoribosyl 1,2-cyclic phosphate phosphodiesterase: KP004_00715.
(S)-Lactate <=> (R)-Lactate (R01450, EC 5.1.2.1). Catalysed by lactate racemase: larA (KP004_02095).
Acetyl phosphate <=> Acetate. Acetyl phosphate + H2O <=> Acetate + Orthophosphate (R00317, EC 3.6.1.7). Catalysed by acylphosphatase: KP004_03480.
Pyruvate <=> L-Cysteine. L-Cysteine + H2O <=> Hydrogen sulfide + Pyruvate + Ammonia (R00782, EC 4.4.1.13). Catalysed by cysteine-S-conjugate beta-lyase: KP004_10025, KP004_10030; cysteine-S-conjugate beta-lyase: KP004_19925.
L-Cystine <=> Thiocysteine. L-Cystine + H2O <=> Pyruvate + Ammonia + Thiocysteine (R02408, EC 4.4.1.13). Catalysed by cysteine-S-conjugate beta-lyase: KP004_10025, KP004_10030; cysteine-S-conjugate beta-lyase: KP004_19925.
L-Cysteate <=> 3-Sulfopyruvate. L-Cysteate + 2-Oxoglutarate <=> 3-Sulfopyruvate + L-Glutamate (R02433, EC 2.6.1.1). Catalysed by aspartate aminotransferase: KP004_04105.
D-Alanine <=> D-Alanyl-D-alanine. ATP + 2 D-Alanine <=> ADP + Orthophosphate + D-Alanyl-D-alanine (R01150, EC 6.3.2.4). Catalysed by D-alanine-D-alanine ligase: KP004_01680.
Pyruvate <=> Acetate. Pyruvate + Ubiquinone + H2O <=> Acetate + Ubiquinol + CO2 (R03145, EC 1.2.5.1). Catalysed by pyruvate dehydrogenase (quinone): KP004_20235.
3-Sulfinylpyruvate <=> 3-Sulfino-L-alanine. 3-Sulfino-L-alanine + 2-Oxoglutarate <=> 3-Sulfinylpyruvate + L-Glutamate (R02619, EC 2.6.1.1). Catalysed by aspartate aminotransferase: KP004_04105.
L-Cysteine + [Enzyme]-cysteine <=> [Enzyme]-S-sulfanylcysteine. [Enzyme]-cysteine + L-Cysteine <=> [Enzyme]-S-sulfanylcysteine + L-Alanine (R07460, EC 2.8.1.7). Catalysed by cysteine desulfurase: KP004_10735, nifS (KP004_12285).
Mercaptopyruvate <=> L-Cysteine. L-Cysteine + 2-Oxoglutarate <=> Mercaptopyruvate + Glutamate (R00896, EC 2.6.1.1). Catalysed by aspartate aminotransferase: KP004_04105.
Phosphoenolpyruvate <=> Pyruvate. Nucleoside triphosphate + Pyruvate <=> NDP + Phosphoenolpyruvate (R02320, EC 2.7.1.40). Catalysed by pyruvate kinase: pyk.
Oxaloacetate <=> L-Aspartate. L-Aspartate + H2O + Oxygen <=> Oxaloacetate + Ammonia + Hydrogen peroxide (R00357, EC 1.4.3.16). Catalysed by L-aspartate oxidase: nadB.
L-Threonine O-3-phosphate <=> D-1-Aminopropan-2-ol O-phosphate. L-Threonine O-3-phosphate <=> D-1-Aminopropan-2-ol O-phosphate + CO2 (R06530, EC 4.1.1.81). Catalysed by threonine-phosphate decarboxylase: cobD (KP004_17035).
Glyoxylate <=> Glycolate. Glycolate + NAD+ <=> Glyoxylate + NADH + H+ (R00717, EC 1.1.1.29). Catalysed by glycerate dehydrogenase: KP004_11910, KP004_17480.
2-Oxoglutarate <=> Succinyl-CoA. 2-Oxoglutarate + CoA + NAD+ <=> Succinyl-CoA + CO2 + NADH + H+ (R08549, EC 1.2.1.105). Catalysed by 2-oxoglutarate dehydrogenase E1 component: KP004_02815; dihydrolipoyl dehydrogenase: lpdA; 2-oxoglutarate dehydrogenase E2 component (dihydrolipoamide succinyltransferase): odhB.
D-Glutamate <=> D-Glutamine. D-Glutamine + H2O <=> D-Glutamate + Ammonia (R01579, EC 3.5.1.2). Catalysed by phosphoribosylformylglycinamidine synthase subunit PurQ / glutaminase: KP004_10610.
(3S)-Citramalyl-CoA <=> Itaconyl-CoA. (3S)-Citramalyl-CoA <=> Itaconyl-CoA + H2O (R02491, EC 4.2.1.56). Catalysed by itaconyl-CoA hydratase: KP004_02745.
2-Methylpropanoyl-CoA <=> 2-Methylprop-2-enoyl-CoA. 2-Methylpropanoyl-CoA + Acceptor <=> 2-Methylprop-2-enoyl-CoA + Reduced acceptor (R02661, EC 1.3.8.1). Catalysed by butyryl-CoA dehydrogenase: KP004_12940.
(S)-3-Hydroxyisobutyrate <=> (S)-Methylmalonate semialdehyde. (S)-3-Hydroxyisobutyrate + NAD+ <=> (S)-Methylmalonate semialdehyde + NADH + H+ (R05066, EC 1.1.1.31). Catalysed by 3-hydroxyisobutyrate dehydrogenase: KP004_00810, KP004_10495.
(S)-Methylmalonate semialdehyde <=> L-3-Aminoisobutanoate. L-3-Aminoisobutanoate + 2-Oxoglutarate <=> (S)-Methylmalonate semialdehyde + L-Glutamate (R04188, EC 2.6.1.22). Catalysed by 4-aminobutyrate aminotransferase / (S)-3-amino-2-methylpropionate transaminase / 5-aminovalerate transaminase: gabT.
Itaconate <=> Itaconyl-CoA. ATP + Itaconate + CoA <=> ADP + Orthophosphate + Itaconyl-CoA (R02404, EC 6.2.1.5). Catalysed by succinyl-CoA synthetase alpha subunit: sucD; succinyl-CoA synthetase beta subunit: sucC.
D-Fructose 6-phosphate <=> D-Fructose 1,6-bisphosphate. Diphosphate + D-Fructose 6-phosphate <=> Orthophosphate + D-Fructose 1,6-bisphosphate (R00764, EC 2.7.1.90). Catalysed by ATP-dependent phosphofructokinase / diphosphate-dependent phosphofructokinase: KP004_05470, KP004_06585.
GTP <=> GMP. GTP + H2O <=> GMP + Diphosphate (R00426, EC 3.6.1.9). Catalysed by nucleoside triphosphate diphosphatase: mazG.
GTP <=> Guanosine 3'-diphosphate 5'-triphosphate. ATP + GTP <=> AMP + Guanosine 3'-diphosphate 5'-triphosphate (R00429, EC 2.7.6.5). Catalysed by GTP diphosphokinase / guanosine-3',5'-bis(diphosphate) 3'-diphosphatase: KP004_04450; GTP pyrophosphokinase: KP004_12870.
Guanosine 3'-diphosphate 5'-triphosphate <=> Guanosine 3',5'-bis(diphosphate). Guanosine 3'-diphosphate 5'-triphosphate + H2O <=> Guanosine 3',5'-bis(diphosphate) + Orthophosphate (R03409, EC 3.6.1.11, 3.6.1.40). Catalysed by exopolyphosphatase / guanosine-5'-triphosphate,3'-diphosphate pyrophosphatase: KP004_09315, KP004_10105, KP004_12835.
Guanosine 3',5'-bis(diphosphate) <=> GDP. Guanosine 3',5'-bis(diphosphate) + H2O <=> GDP + Diphosphate (R00336, EC 3.1.7.2). Catalysed by GTP diphosphokinase / guanosine-3',5'-bis(diphosphate) 3'-diphosphatase: KP004_04450.
GDP <=> GTP. GTP + Pyruvate <=> GDP + Phosphoenolpyruvate (R00430, EC 2.7.1.40). Catalysed by pyruvate kinase: pyk.
Guanine <=> GMP. GMP + Diphosphate <=> Guanine + 5-Phospho-alpha-D-ribose 1-diphosphate (R01229, EC 2.4.2.8). Catalysed by hypoxanthine phosphoribosyltransferase: KP004_01945.
Xanthine <=> Xanthosine 5'-phosphate. Xanthosine 5'-phosphate + Diphosphate <=> Xanthine + 5-Phospho-alpha-D-ribose 1-diphosphate (R02142, EC 2.4.2.8). Catalysed by hypoxanthine phosphoribosyltransferase: KP004_01945.
Xanthosine 5'-phosphate <=> Xanthosine. Xanthosine 5'-phosphate + H2O <=> Xanthosine + Orthophosphate (R02719, EC 3.1.3.5). Catalysed by 5'/3'-nucleotidase: surE.
Xanthosine <=> Xanthine. Xanthosine + Orthophosphate <=> Xanthine + alpha-D-Ribose 1-phosphate (R02297, EC 2.4.2.1). Catalysed by purine/pyrimidine-nucleoside phosphorylase: KP004_05230.
dGTP <=> dGMP. dGTP + H2O <=> dGMP + Diphosphate (R01855, EC 3.6.1.-). Catalysed by XTP/dITP diphosphohydrolase: KP004_14235.
dGTP <=> Deoxyguanosine. dGTP + H2O <=> Deoxyguanosine + Triphosphate (R01856, EC 3.1.5.1). Catalysed by dGTPase: KP004_11205.
Deoxyguanosine <=> dGMP. dGMP + H2O <=> Deoxyguanosine + Orthophosphate (R01968, EC 3.1.3.5). Catalysed by 5'/3'-nucleotidase: surE.
Dihydrofolate <=> Folate. Dihydrofolate + NAD+ <=> Folate + NADH + H+ (R02235, EC 1.5.1.3). Catalysed by dihydrofolate reductase: KP004_06690.
Folate <=> Tetrahydrofolate. Tetrahydrofolate + 2 NAD+ <=> Folate + 2 NADH + 2 H+ (R00937, EC 1.5.1.3). Catalysed by dihydrofolate reductase: KP004_06690.
Folinic acid <=> 5,10-Methenyltetrahydrofolate. ATP + Folinic acid + H+ <=> ADP + Orthophosphate + 5,10-Methenyltetrahydrofolate (R02301, EC 6.3.3.2). Catalysed by 5-formyltetrahydrofolate cyclo-ligase: KP004_15425.
Tetrahydrofolate <=> 10-Formyltetrahydrofolate. L-Methionyl-tRNA + 10-Formyltetrahydrofolate <=> Tetrahydrofolate + N-Formylmethionyl-tRNA (R03940, EC 2.1.2.9). Catalysed by methionyl-tRNA formyltransferase: fmt (KP004_02460), KP004_07340.
Tetrahydrofolate <=> 5,10-Methenyltetrahydrofolate. 5'-Phosphoribosylglycinamide + 5,10-Methenyltetrahydrofolate + H2O <=> 5'-Phosphoribosyl-N-formylglycinamide + Tetrahydrofolate (R04326, EC 2.1.2.2). Catalysed by phosphoribosylglycinamide formyltransferase 1: purN.
Folate <=> Tetrahydrofolate. Tetrahydrofolate + 2 NADP+ <=> Folate + 2 NADPH + 2 H+ (R00940, EC 1.5.1.3). Catalysed by dihydrofolate reductase: KP004_06690.
Dihydrofolate <=> Folate. Dihydrofolate + NADP+ <=> Folate + NADPH + H+ (R02236, EC 1.5.1.3). Catalysed by dihydrofolate reductase: KP004_06690.
L-Methionine <=> Methanethiol. O-Acetyl-L-homoserine + Methanethiol <=> L-Methionine + Acetate (R00651, EC 2.5.1.49). Catalysed by O-acetylhomoserine (thiol)-lyase: KP004_04100, KP004_08810, KP004_15170.
Adenylyl sulfate <=> P1,P4-Bis(5'-adenosyl)tetraphosphate. Adenylyl sulfate + ATP <=> Sulfate + P1,P4-Bis(5'-adenosyl)tetraphosphate (R01618, EC 2.7.7.53). Catalysed by ATP adenylyltransferase: KP004_13430.
Adenosine <=> Adenine. Adenosine + Orthophosphate <=> Adenine + alpha-D-Ribose 1-phosphate (R01561, EC 2.4.2.1). Catalysed by purine-nucleoside/S-methyl-5'-thioadenosine phosphorylase / adenosine deaminase: pgeF; purine/pyrimidine-nucleoside phosphorylase: KP004_05230.
AMP <=> Adenine. AMP + Diphosphate <=> Adenine + 5-Phospho-alpha-D-ribose 1-diphosphate (R00190, EC 2.4.2.7). Catalysed by adenine phosphoribosyltransferase: KP004_07415.
P1,P4-Bis(5'-adenosyl)tetraphosphate <=> ADP. ADP + ATP <=> Orthophosphate + P1,P4-Bis(5'-adenosyl)tetraphosphate (R00126, EC 2.7.7.53). Catalysed by ATP adenylyltransferase: KP004_13430.
ATP <=> AMP. ATP + H2O <=> AMP + Diphosphate (R00087, EC 3.6.1.9). Catalysed by nucleoside triphosphate diphosphatase: mazG.
dATP <=> dADP. dATP + Pyruvate <=> dADP + Phosphoenolpyruvate (R01138, EC 2.7.1.40). Catalysed by pyruvate kinase: pyk.
dADP <=> dAMP. ATP + dAMP <=> ADP + dADP (R01547, EC 2.7.4.3). Catalysed by adenylate kinase: KP004_15490.
dAMP <=> Deoxyadenosine. dAMP + H2O <=> Deoxyadenosine + Orthophosphate (R02088, EC 3.1.3.5). Catalysed by 5'/3'-nucleotidase: surE.
Deoxyadenosine <=> Deoxyinosine. Deoxyadenosine + H2O <=> Deoxyinosine + Ammonia (R02556, EC 3.5.4.4). Catalysed by adenosine deaminase: KP004_14405.
Cob(I)yrinate a,c diamide <=> Adenosyl cobyrinate a,c diamide. Cob(I)yrinate a,c diamide + ATP <=> Adenosyl cobyrinate a,c diamide + Triphosphate (R05220, EC 2.5.1.17). Catalysed by cob(I)alamin adenosyltransferase: cobO.
1-(5'-Phosphoribosyl)-5-amino-4-imidazolecarboxamide <=> 5-Amino-4-imidazolecarboxyamide. 1-(5'-Phosphoribosyl)-5-amino-4-imidazolecarboxamide + Diphosphate <=> 5-Amino-4-imidazolecarboxyamide + 5-Phospho-alpha-D-ribose 1-diphosphate (R04378, EC 2.4.2.7). Catalysed by adenine phosphoribosyltransferase: KP004_07415.
Hypoxanthine <=> Adenine. Adenine + H2O <=> Hypoxanthine + Ammonia (R01244, EC 3.5.4.2). Catalysed by adenine deaminase: KP004_13040.
IMP <=> Hypoxanthine. IMP + Diphosphate <=> Hypoxanthine + 5-Phospho-alpha-D-ribose 1-diphosphate (R01132, EC 2.4.2.8). Catalysed by hypoxanthine phosphoribosyltransferase: KP004_01945.
IMP <=> GMP. IMP + Ammonia + NADP+ <=> GMP + NADPH + H+ (R01134, EC 1.7.1.7). Catalysed by GMP reductase: KP004_19930.
Dimethylallyl diphosphate <=> tRNA containing 6-isopentenyladenosine. Dimethylallyl diphosphate + tRNA adenine <=> Diphosphate + tRNA containing 6-isopentenyladenosine (R01122, EC 2.5.1.75). Catalysed by tRNA dimethylallyltransferase: miaA (KP004_11925), miaA (KP004_15340).
D-Fructose <=> D-Fructose 6-phosphate. ATP + D-Fructose <=> ADP + D-Fructose 6-phosphate (R00760, EC 2.7.1.4). Catalysed by fructokinase: KP004_00910.
D-Fructose 1-phosphate <=> Glycerone phosphate. D-Fructose 1-phosphate <=> Glycerone phosphate + D-Glyceraldehyde (R02568, EC 4.1.2.13). Catalysed by fructose-bisphosphate aldolase, class II: KP004_15200.
D-Mannose <=> D-Mannose 6-phosphate. Protein N(pi)-phospho-L-histidine + D-Mannose <=> Protein histidine + D-Mannose 6-phosphate (R02630, EC 2.7.1.191). Catalysed by mannose PTS system EIIA component: KP004_15920.
beta-D-Glucose <=> beta-D-Glucose 6-phosphate. ATP + beta-D-Glucose <=> ADP + beta-D-Glucose 6-phosphate (R01600, EC 2.7.1.2). Catalysed by glucokinase: glk; glucokinase: KP004_13425.
CTP <=> CMP. CTP + H2O <=> CMP + Diphosphate (R00515, EC 3.6.1.9). Catalysed by nucleoside triphosphate diphosphatase: mazG.
CMP <=> Cytidine. CMP + H2O <=> Cytidine + Orthophosphate (R00511, EC 3.1.3.5). Catalysed by 5'/3'-nucleotidase: surE.
Cytidine <=> Cytosine. Cytidine + Orthophosphate <=> Cytosine + alpha-D-Ribose 1-phosphate (R02296, EC 2.4.2.2). Catalysed by purine/pyrimidine-nucleoside phosphorylase: KP004_05230.
CDP <=> CMP. ATP + CMP <=> ADP + CDP (R00512, EC 2.7.4.25). Catalysed by CMP/dCMP kinase: cmk (KP004_04240).
dCTP <=> dUTP. dCTP + H2O <=> dUTP + Ammonia (R02325, EC 3.5.4.13). Catalysed by dCTP deaminase: dcd (KP004_20790).
dUDP <=> dUMP. ATP + dUMP <=> ADP + dUDP (R02098, EC 2.7.4.9). Catalysed by dTMP kinase: tmk.
dUMP <=> dCMP. dCMP + H2O <=> dUMP + Ammonia (R01663, EC 3.5.4.12). Catalysed by dCMP deaminase: KP004_05410.
L-Lysine <=> (3S)-3,6-Diaminohexanoate (R00461, EC 5.4.3.2). Catalysed by lysine 2,3-aminomutase: KP004_10945, KP004_12025.
L-Serine <=> 5,10-Methylenetetrahydromethanopterin. L-Serine + 5,6,7,8-Tetrahydromethanopterin <=> 5,10-Methylenetetrahydromethanopterin + Glycine + H2O (R09099, EC 2.1.2.1). Catalysed by glycine hydroxymethyltransferase: KP004_05085.
Chitin <=> N-Acetyl-D-glucosamine. Chitin + H2O <=> N-Acetyl-D-glucosamine + Chitin (R01206, EC 3.2.1.14). Catalysed by chitinase: KP004_07460, KP004_10120.
Chitin <=> Chitobiose. Chitin + H2O <=> Chitobiose + Chitin (R02334, EC 3.2.1.14). Catalysed by chitinase: KP004_07460, KP004_10120.
Uroporphyrinogen I <=> Coproporphyrinogen I. Uroporphyrinogen I <=> Coproporphyrinogen I + 4 CO2 (R04972, EC 4.1.1.37). Catalysed by uroporphyrinogen decarboxylase: hemE.
Heme <=> Heme O. Heme + H2O + trans,trans-Farnesyl diphosphate <=> Heme O + Diphosphate (R07411, EC 2.5.1.141). Catalysed by heme o synthase: KP004_19830.
Hydroxyproline <=> L-1-Pyrroline-3-hydroxy-5-carboxylate. Hydroxyproline + NAD+ <=> L-1-Pyrroline-3-hydroxy-5-carboxylate + NADH + H+ (R03291, EC 1.5.1.2). Catalysed by pyrroline-5-carboxylate reductase: proC.
Hydroxyproline <=> L-1-Pyrroline-3-hydroxy-5-carboxylate. Hydroxyproline + NADP+ <=> L-1-Pyrroline-3-hydroxy-5-carboxylate + NADPH + H+ (R03293, EC 1.5.1.2). Catalysed by pyrroline-5-carboxylate reductase: proC.
Hydroxyproline <=> (S)-1-Pyrroline-5-carboxylate. Hydroxyproline <=> (S)-1-Pyrroline-5-carboxylate + H2O (R11819, EC 4.2.1.172). Catalysed by trans-4-hydroxy-L-proline dehydratase: KP004_08265.
UMP <=> UTP. UTP + H2O <=> UMP + Diphosphate (R00662, EC 3.6.1.9). Catalysed by nucleoside triphosphate diphosphatase: mazG.
UMP <=> Uridine. UMP + H2O <=> Uridine + Orthophosphate (R00963, EC 3.1.3.5). Catalysed by 5'/3'-nucleotidase: surE.
UMP <=> Uracil. UMP + Diphosphate <=> Uracil + 5-Phospho-alpha-D-ribose 1-diphosphate (R00966, EC 2.4.2.9). Catalysed by uracil phosphoribosyltransferase: upp (KP004_01520); pyrimidine operon attenuation protein / uracil phosphoribosyltransferase: pyrR (KP004_11190).
Thiamin diphosphate <=> Thiamin monophosphate. Thiamin diphosphate + H2O <=> Thiamin monophosphate + Orthophosphate (R00615, EC 3.6.1.-). Catalysed by ribosome biogenesis GTPase / thiamine phosphate phosphatase: rsgA.
Thiamin diphosphate <=> Thiamin triphosphate. Thiamin diphosphate + ADP <=> Thiamin triphosphate + AMP (R11319, EC 2.7.4.3). Catalysed by adenylate kinase: KP004_15490.
Inositol 1-phosphate <=> myo-Inositol. Inositol 1-phosphate + H2O <=> myo-Inositol + Orthophosphate (R01185, EC 3.1.3.25). Catalysed by myo-inositol-1(or 4)-monophosphatase: KP004_12580.
2-Polyprenyl-6-methoxy-1,4-benzoquinone <=> 2-Polyprenyl-3-methyl-6-methoxy-1,4-benzoquinone. 2-Polyprenyl-6-methoxy-1,4-benzoquinone + S-Adenosyl-L-methionine <=> 2-Polyprenyl-3-methyl-6-methoxy-1,4-benzoquinone + S-Adenosyl-L-homocysteine (R08774). Catalysed by demethylmenaquinone methyltransferase / 2-methoxy-6-polyprenyl-1,4-benzoquinol methylase: ubiE.
Links Ubiquinol and Ubiquinone. 2 Ubiquinol + Oxygen + 4 H+ <=> 2 Ubiquinone + 2 H2O + 4 H+ (R11325, EC 7.1.1.7). Catalysed by cytochrome bd ubiquinol oxidase subunit I: KP004_09010, KP004_13705; cytochrome bd ubiquinol oxidase subunit II: KP004_09015, cydB (KP004_13700).
meso-2,6-Diaminoheptanedioate <=> UDP-N-acetylmuramoyl-L-alanyl-gamma-D-glutamyl-meso-2,6-diaminopimelate. ATP + UDP-N-acetylmuramoyl-L-alanyl-D-glutamate + meso-2,6-Diaminoheptanedioate <=> ADP + Orthophosphate + UDP-N-acetylmuramoyl-L-alanyl-gamma-D-glutamyl-meso-2,6-diaminopimelate (R02788, EC 6.3.2.13). Catalysed by UDP-N-acetylmuramoyl-L-alanyl-D-glutamate--2,6-diaminopimelate ligase: KP004_01640.
UDP-N-acetylmuramoyl-L-alanyl-gamma-D-glutamyl-meso-2,6-diaminopimelate <=> UDP-N-acetylmuramoyl-L-alanyl-D-glutamyl-6-carboxy-L-lysyl-D-alanyl-D-alanine. ATP + UDP-N-acetylmuramoyl-L-alanyl-gamma-D-glutamyl-meso-2,6-diaminopimelate + D-Alanyl-D-alanine <=> ADP + Orthophosphate + UDP-N-acetylmuramoyl-L-alanyl-D-glutamyl-6-carboxy-L-lysyl-D-alanyl-D-alanine (R04617, EC 6.3.2.10). Catalysed by UDP-N-acetylmuramoyl-tripeptide--D-alanyl-D-alanine ligase: KP004_01645.
UDP-N-acetylmuramoyl-L-alanyl-D-glutamyl-6-carboxy-L-lysyl-D-alanyl-D-alanine <=> Undecaprenyl-diphospho-N-acetylmuramoyl-L-alanyl-D-glutamyl-meso-2,6-diaminopimeloyl-D-alanyl-D-alanine. UDP-N-acetylmuramoyl-L-alanyl-D-glutamyl-6-carboxy-L-lysyl-D-alanyl-D-alanine + di-trans,poly-cis-Undecaprenyl phosphate <=> UMP + Undecaprenyl-diphospho-N-acetylmuramoyl-L-alanyl-D-glutamyl-meso-2,6-diaminopimeloyl-D-alanyl-D-alanine (R05630, EC 2.7.8.13). Catalysed by phospho-N-acetylmuramoyl-pentapeptide-transferase: mraY (KP004_01650).
Undecaprenyl-diphospho-N-acetylmuramoyl-L-alanyl-D-glutamyl-meso-2,6-diaminopimeloyl-D-alanyl-D-alanine <=> Undecaprenyl-diphospho-N-acetylmuramoyl-(N-acetylglucosamine)-L-alanyl-D-glutamyl-meso-2,6-diaminopimeloyl-D-alanyl-D-alanine. Undecaprenyl-diphospho-N-acetylmuramoyl-L-alanyl-D-glutamyl-meso-2,6-diaminopimeloyl-D-alanyl-D-alanine + UDP-N-acetyl-alpha-D-glucosamine <=> Undecaprenyl-diphospho-N-acetylmuramoyl-(N-acetylglucosamine)-L-alanyl-D-glutamyl-meso-2,6-diaminopimeloyl-D-alanyl-D-alanine + UDP (R05032, EC 2.4.1.227). Catalysed by UDP-N-acetylglucosamine--N-acetylmuramyl-(pentapeptide) pyrophosphoryl-undecaprenol N-acetylglucosamine transferase: murG (KP004_01665).
UDP-glucose <=> D-Glucose 1-phosphate. UDP-glucose + H2O <=> UMP + D-Glucose 1-phosphate (R00287, EC 3.6.1.9). Catalysed by nucleoside triphosphate diphosphatase: mazG.
UDP-glucose <=> alpha,alpha'-Trehalose 6-phosphate. UDP-glucose + alpha-D-Glucose 6-phosphate <=> UDP + alpha,alpha'-Trehalose 6-phosphate (R02737, EC 2.4.1.15). Catalysed by trehalose 6-phosphate synthase: KP004_17575.
alpha,alpha'-Trehalose 6-phosphate <=> alpha,alpha-Trehalose. alpha,alpha'-Trehalose 6-phosphate + H2O <=> alpha,alpha-Trehalose + Orthophosphate (R02778, EC 3.1.3.12). Catalysed by trehalose 6-phosphate phosphatase: otsB (KP004_17570).
Phenylacetyl-CoA <=> Phenylacetic acid. Phenylacetyl-CoA + H2O <=> Phenylacetic acid + CoA (R09840, EC 3.1.2.-). Catalysed by acyl-CoA thioesterase: KP004_10205.
Formylanthranilate <=> Anthranilate. Formylanthranilate + H2O <=> Formate + Anthranilate (R00988, EC 3.5.1.9). Catalysed by arylformamidase: KP004_17120.
Nicotinate D-ribonucleotide <=> Nicotinate. Nicotinate D-ribonucleotide + Diphosphate + ADP + Orthophosphate <=> Nicotinate + 5-Phospho-alpha-D-ribose 1-diphosphate + ATP + H2O + H+ (R01724, EC 6.3.4.21). Catalysed by nicotinate phosphoribosyltransferase: KP004_08725.
Nicotinate <=> Nicotinamide. Nicotinamide + H2O <=> Nicotinate + Ammonia (R01268, EC 3.5.1.19). Catalysed by nicotinamidase/pyrazinamidase: KP004_08720.
Nicotinate D-ribonucleotide <=> Deamino-NAD+. Deamino-NAD+ + H2O <=> AMP + Nicotinate D-ribonucleotide (R03004, EC 3.6.1.22, 3.6.1.9). Catalysed by NAD+ diphosphatase: nudC (KP004_08395); nucleoside triphosphate diphosphatase: mazG.
Nicotinate D-ribonucleotide <=> Nicotinate D-ribonucleoside. Nicotinate D-ribonucleotide + H2O <=> Nicotinate D-ribonucleoside + Orthophosphate (R03346, EC 3.1.3.5). Catalysed by 5'/3'-nucleotidase: surE.
NAD+ <=> NADP+. ATP + NAD+ <=> ADP + NADP+ (R00104, EC 2.7.1.23). Catalysed by NAD+ kinase: KP004_08520.
dGDP <=> dGTP. dGTP + Pyruvate <=> dGDP + Phosphoenolpyruvate (R01858, EC 2.7.1.40). Catalysed by pyruvate kinase: pyk.
dGDP <=> dGMP. ATP + dGMP <=> ADP + dGDP (R02090, EC 2.7.4.8). Catalysed by guanylate kinase: gmk.
dCDP <=> dCMP. ATP + dCMP <=> ADP + dCDP (R01665, EC 2.7.4.25). Catalysed by CMP/dCMP kinase: cmk.
L-Alanine <=> Pyruvate. L-Alanine + NAD+ + H2O <=> Pyruvate + Ammonia + NADH + H+ (R00396, EC 1.4.1.1). Catalysed by alanine dehydrogenase: ald (KP004_14550).
L-Alanine <=> D-Alanine (R00401, EC 5.1.1.1). Catalysed by alanine racemase: alr (KP004_16620).
Formate <=> CO2. Formate + NAD+ <=> H+ + CO2 + NADH (R00519, EC 1.17.1.9). Catalysed by formate dehydrogenase major subunit: fdnG (KP004_09820), fdnG (KP004_10295).
Formate <=> CO2. Formate + Coenzyme F420 <=> CO2 + Reduced coenzyme F420 (R10797, EC 1.17.98.3). Catalysed by formate dehydrogenase (coenzyme F420) beta subunit: KP004_19730.
Indole <=> L-Tryptophan. L-Serine + Indole <=> L-Tryptophan + H2O (R00674, EC 4.2.1.20). Catalysed by tryptophan synthase alpha chain: trpA; tryptophan synthase beta chain: trpB; tryptophan synthase beta chain: KP004_08700.
Pyridoxal phosphate <=> Pyridoxamine phosphate. Pyridoxamine phosphate + H2O + Oxygen <=> Pyridoxal phosphate + Ammonia + Hydrogen peroxide (R00277, EC 1.4.3.5). Catalysed by pyridoxamine 5'-phosphate oxidase: KP004_04285.
O-Phospho-L-serine <=> L-Cysteine. O-Phospho-L-serine + Hydrogen sulfide <=> L-Cysteine + Orthophosphate (R07274, EC 2.5.1.47). Catalysed by cysteine synthase: cysK.
Thymine <=> Thymidine. Thymidine + Orthophosphate <=> Thymine + 2-Deoxy-D-ribose 1-phosphate (R01570, EC 2.4.2.2). Catalysed by purine/pyrimidine-nucleoside phosphorylase: KP004_05230.

Name of this pathway: Metabolic pathways - Geomonas oryzisoli
KEGG pathway ger01100
